One subsystem of Path2Models BMID000000142029, a genome-scale metabolic model of Shewanella baltica (strain OS678): 1 reaction and 1 gene.
The model assigns no subsystems; reactions are grouped by the KEGG pathway of their KEGG reaction, so a group may be only a fragment of its pathway. Arrows are two-way because the pipeline did not curate directions.

1. torulene:oxygen 4',5'-oxidoreductase (bond-cleaving), EC 1.13.11.59
   dioxygen + torulene <=> 3-methylbut-2-enal + 4'-apo-beta-carotenal  (intracellular)
   Genes: MetaCyc_GJDB_1388_MONOMER

Subsystem: Carotenoid biosynthesis